Phospholipid Biosynthesis CL(16:1(9Z)/18:1(9Z)/16:1(9Z)/18:1(9Z)) (SMP0001591, PW001576)

Organism: Escherichia coli
Category: Metabolite Pathway / Metabolic

Summary
Phospholipids are membrane components in E. coli. The major phospholipids of E. coli are phosphatidylethanolamine, phosphatidylglycerol, and cardiolipin. All phospholipids contain sn-glycerol-3-phosphate esterified with fatty acids at the sn-1 and sn-2 positions. The reaction starts from a glycerone phosphate (dihydroxyacetone phosphate) produced in glycolysis. The glycerone phosphate is transformed into an sn-glycerol 3-phosphate (glycerol 3 phosphate) by NADPH-driven glycerol-3-phosphate dehydrogenase. sn-Glycerol 3-phosphate is transformed to a 1-acyl-sn-glycerol 3-phosphate (lysophosphatidic acid). This can be achieved by an sn-glycerol-3-phosphate acyltransferase that interacts either with a long-chain acyl-CoA or with an acyl-[acp]. The 1-acyl-sn-glycerol 3-phosphate is transformed into a 1,2-diacyl-sn-glycerol 3-phosphate (phosphatidic acid) through a 1-acylglycerol-3-phosphate O-acyltransferase. This compound is then converted into a CPD-diacylglycerol through a CTP phosphatidate cytididyltransferase. CPD-diacylglycerol can be transformed either into an L-1-phosphatidylserine or an L-1-phosphatidylglycerol-phosphate through a phosphatidylserine synthase or a phosphatidylglycerophosphate synthase, respectively. The L-1-phosphatidylserine transforms into L-1-phosphatidylethanolamine through a phosphatidylserine decarboxylase. On the other hand, L-1-phosphatidylglycerol-phosphate gets transformed into an L-1-phosphatidyl-glycerol through a phosphatidylglycerophosphatase. These 2 products combine to produce a cardiolipin and an ethanolamine. The L-1 phosphatidyl-glycerol can also interact with cardiolipin synthase resulting in a glycerol and a cardiolipin.

Proteins
1-acyl-sn-glycerol-3-phosphate acyltransferase (plsC, P26647); Cardiolipin synthase (clsA, P0A6H8); Glycerol-3-phosphate dehydrogenase [NAD(P)+] (gpsA, P0A6S7); Phosphatidylglycerophosphatase A (pgpA, P18200); CDP-diacylglycerol--serine O-phosphatidyltransferase (pssA, P23830); Putative cardiolipin synthase ybhO (clsB, P0AA84); Acyl carrier protein (acpP, P0A6A8); Glycerol-3-phosphate acyltransferase (plsB, P0A7A7); CDP-diacylglycerol--glycerol-3-phosphate 3-phosphatidyltransferase (pgsA, P0ABF8); cardiolipin synthase c (clsC, P75919); Phosphatidate cytidylyltransferase (cdsA, P0ABG1); Phosphatidylserine decarboxylase proenzyme (psd, P0A8K1); Phosphatidylglycerophosphatase B (pgpB, P0A924)

Metabolites
CDP-DG(19:1(9Z)/18:1(9Z)); CL(16:1(9Z)/16:1(9Z)/16:1(9Z)/16:1(9Z)); CL(16:1(9Z)/18:1(9Z)/16:1(9Z)/18:1(9Z)); Carbon dioxide; Coenzyme A; Cytidine monophosphate; Cytidine triphosphate; DG(19:1(9Z)/18:1(9Z)/0:0); Dihydroxyacetone phosphate; Ethanolamine; Glycerol; Glycerol 3-phosphate; Hydrogen Ion; L-Serine; LPA(18:1(9Z)/0:0); NADP; NADPH; Octadecenoyl-CoA (N-C18:1CoA); PE(18:1(9Z)/18:1(9Z)); PG(16:1(9Z)/16:1(9Z)); PGP(16:1(9Z)/16:1(9Z)); PGP(18:1(9Z)/18:1(9Z)); PS(18:1(9Z)/18:1(9Z)); PS(19:iso/18:1(9Z)); Phosphate; Pyrophosphate; Stearoyl-CoA; Water

Reactions and transport
1. Dihydroxyacetone phosphate + Hydrogen Ion + NADPH => NADP + Glycerol 3-phosphate; enzyme: glycerol-3-phosphate dehydrogenase (aerobic) (gpsA); EC 1.1.1.94
2. Acyl carrier protein (acpP) + Glycerol 3-phosphate => Acyl carrier protein (acpP) + LPA(18:1(9Z)/0:0); enzyme: Glycerol-3-phosphate acyltransferase (plsB)
3. LPA(18:1(9Z)/0:0) + Stearoyl-CoA => Coenzyme A + DG(19:1(9Z)/18:1(9Z)/0:0); enzyme: 1-acyl-sn-glycerol-3-phosphate acyltransferase (plsC)
4. Cytidine triphosphate + Hydrogen Ion + DG(19:1(9Z)/18:1(9Z)/0:0) => CDP-DG(19:1(9Z)/18:1(9Z)) + Pyrophosphate; enzyme: Phosphatidate cytidylyltransferase (cdsA)
5. CDP-DG(19:1(9Z)/18:1(9Z)) + Glycerol 3-phosphate => Cytidine monophosphate + Hydrogen Ion + PGP(18:1(9Z)/18:1(9Z)); enzyme: CDP-diacylglycerol--glycerol-3-phosphate 3-phosphatidyltransferase (pgsA)
6. CDP-DG(19:1(9Z)/18:1(9Z)) + L-Serine => Cytidine monophosphate + Hydrogen Ion + PS(19:iso/18:1(9Z)); enzyme: CDP-diacylglycerol--serine O-phosphatidyltransferase (pssA)
7. Acyl carrier protein (acpP) + LPA(18:1(9Z)/0:0) => Acyl carrier protein (acpP) + DG(19:1(9Z)/18:1(9Z)/0:0); enzyme: 1-acyl-sn-glycerol-3-phosphate acyltransferase (plsC)
8. Octadecenoyl-CoA (N-C18:1CoA) + Glycerol 3-phosphate => Coenzyme A + LPA(18:1(9Z)/0:0); enzyme: Glycerol-3-phosphate acyltransferase (plsB)
9. PGP(16:1(9Z)/16:1(9Z)) + Water => PG(16:1(9Z)/16:1(9Z)) + Phosphate; enzyme: phosphatidylglycerophosphatase (pgpB, pgpA)
10. 2 PG(16:1(9Z)/16:1(9Z)) => Glycerol + CL(16:1(9Z)/16:1(9Z)/16:1(9Z)/16:1(9Z)); enzyme: cardiolipin synthase (clsB, clsA)
11. Hydrogen Ion + PS(18:1(9Z)/18:1(9Z)) => Carbon dioxide + PE(18:1(9Z)/18:1(9Z)); enzyme: Phosphatidylserine decarboxylase proenzyme (psd)
12. PG(16:1(9Z)/16:1(9Z)) + PE(18:1(9Z)/18:1(9Z)) => Ethanolamine + CL(16:1(9Z)/18:1(9Z)/16:1(9Z)/18:1(9Z)); enzyme: cardiolipin synthase c (clsC)

Linked pathways
glycolysis and pyruvate dehydrogenase (SMP00807)

References
PMID 26443744, PMID 8041620, PMID 9278503, PMID 16738553, PMID 10074094, PMID 6251087, PMID 6997313, PMID 1557036, PMID 2995358, PMID 2002065, PMID 9205837, PMID 3042771, PMID 7610040, PMID 3003065, PMID 8195097, PMID 9097040, PMID 2846511, PMID 8940025